One subsystem of Model Exported from COBRA Toolbox (emilpaulitz/PCM), a genome-scale metabolic model of an organism or community that the file does not name: 10 reactions and 2 genes.

1. Phosphoglucomutase, EC 5.4.2.2
   beta-D-glucose 6-phosphate + 0.0396001 prot_G01322 -> Glucose 1-phosphate  (chloroplast)
   Genes: ATAre_6_5G50090
   KEGG R08639; MetaNetX MNXR145962

2. Phosphoglucomutase (reversible), EC 5.4.2.2
   Glucose 1-phosphate + 0.116747 prot_G01322 -> beta-D-glucose 6-phosphate  (chloroplast)
   Genes: ATAre_6_5G50090
   KEGG R08639; MetaNetX MNXR145962

3. UDP-glucose:alpha-D-galactose-1-phosphate uridylyltransferase (reversible), EC 2.7.7.12
   UDP-alpha-D-galactose + 2 H+, proton + Glucose 1-phosphate + 0.44804 prot_standard -> UDP-Glucose + alpha-D-Galactose 1-phosphate  (chloroplast)
   Rhea 13989, 13990; KEGG R00955; MetaNetX MNXR152269
   Note: Evidence and GPR from Uniprot or BRENDA

4. UDP-glucose:alpha-D-galactose-1-phosphate uridylyltransferase, EC 2.7.7.12
   UDP-Glucose + alpha-D-Galactose 1-phosphate + 0.44804 prot_standard -> UDP-alpha-D-galactose + 2 H+, proton + Glucose 1-phosphate  (chloroplast)
   Rhea 13989, 13990; KEGG R00955; MetaNetX MNXR152269
   Note: Evidence and GPR from Uniprot or BRENDA

5. UDPG epimerase (reversible), EC 5.1.3.2
   UDP-alpha-D-galactose + 0.188198 prot_G00545 -> UDP-Glucose  (chloroplast)
   Genes: ATAre_6_2G37770
   Rhea 22168, 22169; KEGG R00291; MetaNetX MNXR152254

6. UDPG epimerase, EC 5.1.3.2
   UDP-Glucose + 0.188198 prot_G00545 -> UDP-alpha-D-galactose  (chloroplast)
   Genes: ATAre_6_2G37770
   Rhea 22168, 22169; KEGG R00291; MetaNetX MNXR152254

7. ATP:alpha-D-galactose 1-phosphotransferase, EC 2.7.1.6
   Adenosine 5-triphosphate + H+, proton + alpha-D-Galactose + 0.44804 prot_standard -> Adenosine 5-diphosphate + alpha-D-Galactose 1-phosphate  (chloroplast)
   Rhea 13553, 13554; KEGG R01092; MetaNetX MNXR198785
   Note: Evidence and GPR from Uniprot or BRENDA

8. ATP:alpha-D-galactose 1-phosphotransferase (reversible), EC 2.7.1.6
   Adenosine 5-diphosphate + alpha-D-Galactose 1-phosphate + 0.44804 prot_standard -> Adenosine 5-triphosphate + H+, proton + alpha-D-Galactose  (chloroplast)
   Rhea 13553, 13554; KEGG R01092; MetaNetX MNXR198785
   Note: Evidence and GPR from Uniprot or BRENDA

9. alpha-D-glucose 1,6-phosphomutase, EC 5.4.2.2
   2 H+, proton + Glucose 1-phosphate + 0.116747 prot_G01322 -> D-Glucose 6-phosphate  (chloroplast)
   Genes: ATAre_6_5G50090
   KEGG R08639; MetaNetX MNXR145962

10. alpha-D-glucose 1,6-phosphomutase (reversible), EC 5.4.2.2
   D-Glucose 6-phosphate + 0.0396001 prot_G01322 -> 2 H+, proton + Glucose 1-phosphate  (chloroplast)
   Genes: ATAre_6_5G50090
   KEGG R08639; MetaNetX MNXR145962

Genes: ATAre_6_5G50090, ATAre_6_2G37770

Subsystem: MetaCyc:D-galactose degradation I (Leloir pathway)